Gut microbiome atlas model msp_1088: Glycine, serine and threonine metabolism
Organism: Sutterella sp. UBA1442 (metagenomic species pangenome msp_1088)
15 reactions.
The model file names no subsystems; reactions are grouped by the subsystem or pathway that their identifiers have in BiGG, VMH, KEGG or MetaCyc, so a group may be only a fragment of its pathway.

reaction | equation | compartment | EC | gene rule | PMID
ATP:L-aspartate 4-phosphotransferase | ATP + L-Aspartate + H+ ⇌ ADP + 4-Phospho-L-aspartate | cytosol | 2.7.2.4 | - | -
L-Aspartate-4-semialdehyde:NADP+ oxidoreductase (phosphorylating) | NADP + Phosphate + L-Aspartate4-semialdehyde ⇌ NADPH + 4-Phospho-L-aspartate | cytosol | 1.2.1.11 | - | -
L-O-Phosphoserine phosphohydrolase | H2O + phosphoserine → Phosphate + L-Serine + H+ | cytosol | 3.1.3.3 | - | -
L-serine ammonia-lyase | L-Serine → NH3 + Pyruvate | cytosol | 4.2.1.13, 4.3.1.15, 4.3.1.17, 4.3.1.19 | - | -
L-Serine:glyoxylate aminotransferase | Glyoxalate + L-Serine ⇌ Glycine + Hydroxypyruvate | cytosol | 2.6.1.45 | - | -
L-Threonine acetaldehyde-lyase | Glycine + Acetaldehyde → L-Threonine | cytosol | 4.1.2.5 | - | -
D-Glycerate:NADP+ 2-oxidoreductase | NADH + H+ + Hydroxypyruvate → NAD + Glycerate | cytosol | 1.1.1.26, 1.1.1.29, 1.1.1.81 | - | -
D-Glycerate:NADP+ 2-oxidoreductase | NADPH + H+ + Hydroxypyruvate → NADP + Glycerate | cytosol | 1.1.1.79, 1.1.1.81 | - | -
CDPdiacylglycerol:L-serine 3-O-phosphatidyltransferase | L-Serine + CDP-diacylglycerol → CMP + H+ + ps_BS | cytosol | 2.7.8.8 | - | -
L-Cystathionine Lysteine-lyase (deaminating) | H2O + Cystathionine ⇌ NH3 + L-Cysteine + 2-Oxobutyrate | cytosol | 4.4.1.1 | - | -
O-Phospho-L-homoserine phospho-lyase (adding water) | H2O + O-Phospho-L-homoserine → Phosphate + H+ + L-Threonine | cytosol | 4.2.3.1, 4.2.99.2 | - | -
3-Phospho-D-glycerate:NAD+ 2-oxidoreductase | NADH + H+ + 3-Phosphonooxypyruvate → NAD + 3-Phosphoglycerate | cytosol | 1.1.1.95 | - | -
p-cumic alcohol:NAD+ oxidoreductase | H2O + NAD + Betaine aldehyde → NADH + 2 H+ + BET | cytosol | 1.2.1.8 | - | -
p-Cumic alcohol:NADP+ oxidoreductase | H2O + NADP + Betaine aldehyde → NADPH + 2 H+ + BET | cytosol | 1.2.1.8 | - | -
L-Allothreonine acetaldehyde-lyase | L-Allothreonine → Glycine + Acetaldehyde | cytosol | 4.1.2.5 | - | -